One subsystem of SRR9222105.asm1 (Gibbons-Lab/2021_microbiome_course_data), a genome-scale metabolic model of an organism or community that the file does not name: 3 reactions and 3 genes.
The model file names no subsystems; reactions are grouped by the subsystem or pathway that their identifiers have in BiGG, VMH, KEGG or MetaCyc, so a group may be only a fragment of its pathway.

1. Glycerate kinase
   ATP + (R)-Glycerate → 3-Phospho-D-glycerate + ADP + H+  (cytosol)
   Genes: k141_61_11

2. Glycerol kinase (reversible)
   ATP + Glycerol → ADP + Glycerol 3-phosphate + H+  (cytosol)
   Genes: k141_10_100

3. NAD diphosphatase, peroxisomal
   H2O + Nicotinamide adenine dinucleotide ⇌ AMP + NMN + 2 H+  (cytosol)
   Genes: k141_37_20

Genes: k141_61_11, k141_10_100, k141_37_20

Subsystem: Lipid Metabolism